Gut microbiome atlas model msp_0144: Valine, leucine and isoleucine degradation
Organism: [Clostridium] sp. CAG:138 (metagenomic species pangenome msp_0144)
12 reactions.
The model file names no subsystems; reactions are grouped by the subsystem or pathway that their identifiers have in BiGG, VMH, KEGG or MetaCyc, so a group may be only a fragment of its pathway.

reaction | equation | compartment | EC | gene rule | PMID
rxn00806: L-Leucine:2-oxoglutarate aminotransferase | 2-Oxoglutarate + L-Leucine <=> L-Glutamate + 4MOP | cytosol | 2.6.1.42, 2.6.1.6, 2.6.1.67 | - | -
rxn00903: L-Valine:2-oxoglutarate aminotransferase | 2-Oxoglutarate + L-Valine <=> L-Glutamate + 3-Methyl-2-oxobutanoate | cytosol | 2.6.1.42, 2.6.1.6 | - | -
rxn01575: L-Isoleucine:2-oxoglutarate aminotransferase | 2-Oxoglutarate + L-Isoleucine <=> L-Glutamate + 3MOP | cytosol | 2.6.1.42 | - | -
rxn07434 | TPP + H+ + 3MOP => CO2 + 2-Methyl-1-hydroxybutyl-TPP | cytosol | 1.2.4.4 | - | -
rxn07435 | Lipoamide + 2-Methyl-1-hydroxybutyl-TPP => TPP + S-(2-Methylbutanoyl)-dihydrolipoamide-E | cytosol | 1.2.4.4 | - | -
rxn07430 | TPP + H+ + 3-Methyl-2-oxobutanoate => CO2 + 2-Methyl-1-hydroxypropyl-TPP | cytosol | 1.2.4.4 | - | -
rxn07431 | Lipoamide + 2-Methyl-1-hydroxypropyl-TPP => TPP + S-(2-Methylpropionyl)-dihydrolipoamide | cytosol | 1.2.4.4 | - | -
rxn07432 | TPP + H+ + 4MOP => CO2 + 3-Methyl-1-hydroxybutyl-TPP | cytosol | 1.2.4.4 | - | -
rxn07433 | Lipoamide + 3-Methyl-1-hydroxybutyl-TPP => TPP + S-(3-Methylbutanoyl)-dihydrolipoamide-E | cytosol | 1.2.4.4 | - | -
rxn14109: (S)-3-methyl-2-oxopentanoate:ferredoxin oxidoreductase(decarboxylating | CoA + 3MOP + 2 Oxidizedferredoxin <=> CO2 + H+ + 2-Methylbutyryl-CoA + 2 Reducedferredoxin | cytosol | 1.2.7.7 | - | -
rxn13962: 3-methyl-2-oxobutanoate:ferredoxin oxidoreductase(decarboxylating | CoA + 3-Methyl-2-oxobutanoate + 2 Oxidizedferredoxin <=> CO2 + H+ + Isobutyryl-CoA + 2 Reducedferredoxin | cytosol | 1.2.7.7 | - | -
rxn14152: 4-methyl-2-oxopentanoate:ferredoxin oxidoreductase (decarboxylating | CoA + 4MOP + 2 Oxidizedferredoxin <=> CO2 + H+ + Isovaleryl-CoA + 2 Reducedferredoxin | cytosol | 1.2.7.7 | - | -